Organism: Saccharomyces cerevisiae S288C
Source: YMDB

Reactions of these enzymes among the pathway's metabolites:
1. CDP-DG(16:0/16:0) + Glycerol 3-phosphate => PGP(16:0/16:0) + hydron + Cytidine monophosphate; enzyme: CDP-diacylglycerol--glycerol-3-phosphate 3-phosphatidyltransferase (PGS1)
2. PGP(16:0/16:0) + water => phosphate + PG(16:0/16:0); enzyme: Phosphatidylglycerophosphatase GEP4, mitochondrial (GEP4)
3. PG(16:0/16:0) + CDP-DG(16:0/16:0) => Cytidine monophosphate + Hydrogen Ion + CL(10:0/18:1(9Z)/22:1(11Z)/22:1(11Z)); enzyme: Cardiolipin synthase (CRD1)
4. CL(10:0/18:1(9Z)/22:1(11Z)/22:1(11Z)) => 1-MLCL(0:0/16:0/16:0/16:0); enzyme: Cld1p (N1P9W4)
5. PA(10:0/18:1(9Z)) + Hydrogen Ion + Cytidine triphosphate => Pyrophosphate + CDP-DG(10:0/18:1(9Z)); enzyme: Phosphatidate cytidylyltransferase (CDS1), Phosphatidate cytidylyltransferase, mitochondrial (TAM41)
6. CDP-DG(10:0/18:1(9Z)) + Glycerol 3-phosphate => PGP(16:0/16:0) + Hydrogen Ion + Cytidine monophosphate; enzyme: CDP-diacylglycerol--glycerol-3-phosphate 3-phosphatidyltransferase (PGS1)
7. 2-MLCL(16:0/16:0/16:0/0:0) => CL(10:0/18:1(9Z)/22:1(11Z)/22:1(11Z)); enzyme: Taz1p (N1NWI7)

Proteins:
Probable 1-acyl-sn-glycerol-3-phosphate acyltransferase (SLC1, YDL052C, P33333); Glycerol-3-phosphate O-acyltransferase 1 (GPT1, YBL011W, P32784); Glycerol-3-phosphate O-acyltransferase 2 (GPT2, YKR067W, P36148); Lysophospholipid acyltransferase (ALE1, YOR175C, Q08548); CDP-diacylglycerol--glycerol-3-phosphate 3-phosphatidyltransferase (PGS1, YCL004W, P25578); Phosphatidate cytidylyltransferase (CDS1, YBR029C, P38221); Cardiolipin synthase (CRD1, YDL142C, Q07560); Lipase 5 (TGL5, YOR081C, Q12043); Lipase 4 (TGL4, YKR089C, P36165); Phosphatidylglycerophosphatase GEP4, mitochondrial (GEP4, YHR100C, P38812); Taz1p (N1NWI7); Cld1p (N1P9W4); Mitochondrial distribution and morphology protein 35 (MDM35, YKL053C-A, O60200); Mitochondrial distribution and morphology protein 10 (MDM10, YAL010C, P18409); Maintenance of mitochondrial morphology protein 1 (MMM1, YLL006W, P41800); Mitochondrial distribution and morphology protein 34 (MDM34, YGL219C, P53083); Phosphatidate cytidylyltransferase, mitochondrial (TAM41, YGR046W, P53230); Protein UPS1, mitochondrial (UPS1, YLR193C, Q05776); Lysophosphatidic acid:oleoyl-CoA acyltransferase 1 (LOA1, YPR139C, Q06508); Mitochondrial distribution and morphology protein 12 (MDM12, YOL009C, Q92328)

Metabolites:
Coenzyme A; Glycerol 3-phosphate; Pyrophosphate; LPA(16:0/0:0); Cytidine triphosphate; Palmityl-CoA; Dihydroxyacetone phosphate; Cytidine monophosphate; NADPH; NADP; hexadec-2-enoyl-CoA; palmitoyl-CoA; hydron; water; phosphate; PA(16:0/16:1(9Z)); CL(10:0/18:1(9Z)/22:1(11Z)/22:1(11Z)); 1-MLCL(0:0/16:0/16:0/16:0); 2-MLCL(16:0/16:0/16:0/0:0); CDP-DG(10:0/18:1(9Z)); CDP-DG(16:0/16:0); PA(10:0/18:1(9Z)); PGP(16:0/16:0); PG(16:0/16:0); Glycerone phosphate

Pathway: Cardiolipin Biosynthesis CL(10:0/18:1(9Z)/22:1(11Z)/22:1(11Z)) (PW005806)